C_beijerinckii_791 (DriesClose/Validation-PaRMMoSaHN): ubiquinol-10 biosynthesis (prokaryotic)
Organism: an organism or community that the file does not name
4 reactions and 1 gene.

1. rxn03391, EC 2.1.1.201
   S-Adenosyl-L-methionine + 2-Hexaprenyl-6-methoxy-1,4-benzoquinone -> H+ + S-Adenosyl-homocysteine + 2-Hexaprenyl-3-methyl-6-methoxy-1,4-benzoquinone  (cytosol)
   Genes: HFBJIN_15395

2. rxn03397_c0, EC 2.1.1.201
   S-Adenosyl-L-methionine + 2-Octaprenyl-6-methoxy-1,4-benzoquinone -> H+ + S-Adenosyl-homocysteine + 2-Octaprenyl-3-methyl-6-methoxy-1,4-benzoquinone  (cytosol)
   Genes: HFBJIN_15395

3. 2-Octaprenyl-6-methoxy-benzoquinol methylase, EC 2.1.1.201
   S-Adenosyl-L-methionine + 2-Octaprenyl-6-methoxy-1,4-benzoquinol -> H+ + S-Adenosyl-homocysteine + 2-Octaprenyl3-methyl-6-methoxy- 1,4-benzoquinol  (cytosol)
   Genes: HFBJIN_15395

4. R08774, EC 2.1.1.201
   S-Adenosyl-L-methionine + 2-Polyprenyl-6-methoxy-1,4-benzoquinone -> H+ + S-Adenosyl-homocysteine + 2-Polyprenyl-3-methyl-6-methoxy-1,4-benzoquinone  (cytosol)
   Genes: HFBJIN_15395